SR_BR (itsamit/BovineGut): Geraniol degradation
Organism: an organism or community that the file does not name
6 reactions and 2 genes.
The model file names no subsystems; reactions are grouped by the subsystem or pathway that their identifiers have in BiGG, VMH, KEGG or MetaCyc, so a group may be only a fragment of its pathway.

- Geranial + H2O + NAD ⇌ Geranic acid + NADH + 2 H+ in the c0sr. rxn07875 (EC 1.2.1.-, 1.2.1.86), encoded by fig|6666666.1104745.peg.569.
- (R)-(+)-Citronellal + H2O + NAD ⇌ Citronellate + NADH + 2 H+ in the c0sr. rxn07876 (EC 1.2.1.-), encoded by fig|6666666.1104745.peg.569.
- (S)-(-)-Citronellal + H2O + NAD ⇌ NADH + 2 H+ + Citronellate in the c0sr. rxn07885 (EC 1.2.1.-), encoded by fig|6666666.1104745.peg.569.
- Geranial + H2O + NAD ⇌ Geranic acid + NADH + 2 H+ in the c0br. rxn07875 (EC 1.2.1.-, 1.2.1.86), encoded by fig|6666666.1104739.peg.1038.
- (R)-(+)-Citronellal + H2O + NAD ⇌ Citronellate + NADH + 2 H+ in the c0br. rxn07876 (EC 1.2.1.-), encoded by fig|6666666.1104739.peg.1038.
- (S)-(-)-Citronellal + H2O + NAD ⇌ NADH + 2 H+ + Citronellate in the c0br. rxn07885 (EC 1.2.1.-), encoded by fig|6666666.1104739.peg.1038.